One subsystem of output_orthofinder_from_LF82 (PaulineGHG/aucomana), a genome-scale metabolic model of an organism or community that the file does not name: 3 reactions and 3 genes.

1. selenophosphate synthase
   H2O + selenide + ATP → selenophosphate + phosphate + AMP  (cytosol)
   Genes: ECIAI1_1825

2. L-seryl-tRNA(Sec) selenium transferase
   selenophosphate + an L-seryl-[tRNAsec] → phosphate + an L-selenocysteinyl-[tRNAsec]  (cytosol)
   Genes: ECIAI1_3759

3. Seryl-tRNA synthetase, also charges selenocysteinyl-tRNA with serine
   a tRNAsec + L-serine + ATP → an L-seryl-[tRNAsec] + diphosphate + AMP  (cytosol)
   Genes: ECIAI1_0933

Subsystem: L-selenocysteine biosynthesis I (bacteria)